Pathway: Biosynthesis of cofactors - Cutibacterium acnes SK137 (part 2 of 2)
KEGG pathway pak01240
Organism: Cutibacterium acnes SK137 (Prokaryotes > Bacteria > Actinomycetota > Cutibacterium)
Genes are placed on KEGG's reference pathway by orthology. The organism may not use every step.

[Menaquinone biosynthesis, chorismate (+ polyprenyl-PP) => menaquinol (module M00116, partly present)]
3) 2-Succinyl-5-enolpyruvyl-6-hydroxy-3-cyclohexene-1-carboxylate => (1R,6R)-6-Hydroxy-2-succinylcyclohexa-2,4-diene-1-carboxylate. Reaction R08166. No gene is listed for this step.
4) (1R,6R)-6-Hydroxy-2-succinylcyclohexa-2,4-diene-1-carboxylate => 2-Succinylbenzoate. 2-Succinylbenzoate + H2O <=> (1R,6R)-6-Hydroxy-2-succinylcyclohexa-2,4-diene-1-carboxylate (R04031, EC 4.2.1.113). Catalysed by o-succinylbenzoate synthase: HMPREF0675_3959.
5) 2-Succinylbenzoate => 2-Succinylbenzoyl-CoA. ATP + 2-Succinylbenzoate + CoA <=> AMP + Diphosphate + 2-Succinylbenzoyl-CoA (R04030, EC 6.2.1.26). Catalysed by o-succinylbenzoate---CoA ligase: menE (HMPREF0675_3963).
6) 2-Succinylbenzoyl-CoA => 1,4-Dihydroxy-2-naphthoyl-CoA. 2-Succinylbenzoyl-CoA <=> 1,4-Dihydroxy-2-naphthoyl-CoA + H2O (R07263, EC 4.1.3.36). Catalysed by naphthoate synthase: menB (HMPREF0675_3964).
7) 1,4-Dihydroxy-2-naphthoyl-CoA => 1,4-Dihydroxy-2-naphthoate. Reaction R07262. No gene is listed for this step.
8) 1,4-Dihydroxy-2-naphthoate + all-trans-Polyprenyl diphosphate => Demethylmenaquinol. all-trans-Polyprenyl diphosphate + 1,4-Dihydroxy-2-naphthoate <=> Demethylmenaquinol + Diphosphate + CO2 (R10757, EC 2.5.1.74). Catalysed by 1,4-dihydroxy-2-naphthoate polyprenyltransferase: menA (HMPREF0675_5005).
9) Demethylmenaquinol => Menaquinol. Demethylmenaquinol + S-Adenosyl-L-methionine <=> Menaquinol + S-Adenosyl-L-homocysteine (R09736, EC 2.1.1.163). Catalysed by demethylmenaquinone methyltransferase / 2-methoxy-6-polyprenyl-1,4-benzoquinol methylase: ubiE (HMPREF0675_4999).

[Tetrahydrofolate biosynthesis, mediated by ribA and trpF, GTP => THF (module M00840, partly present)]
1) GTP => 2,5-Diamino-6-(5-phospho-D-ribosylamino)pyrimidin-4(3H)-one. Reaction R00425 (ribB), as in step 1 of module M00125.
2) 2,5-Diamino-6-(5-phospho-D-ribosylamino)pyrimidin-4(3H)-one => Dihydroneopterin phosphate. Reaction R11072. No gene is listed for this step.
3) Dihydroneopterin phosphate => 7,8-Dihydroneopterin. Reaction R04621. No gene is listed for this step.
4) 7,8-Dihydroneopterin => 6-(Hydroxymethyl)-7,8-dihydropterin. 7,8-Dihydroneopterin <=> Glycolaldehyde + 6-(Hydroxymethyl)-7,8-dihydropterin (R03504, EC 4.1.2.25). Catalysed by 7,8-dihydroneopterin aldolase/epimerase/oxygenase: folB (HMPREF0675_3318).
5) 6-(Hydroxymethyl)-7,8-dihydropterin => 6-Hydroxymethyl-7,8-dihydropterin diphosphate. ATP + 6-(Hydroxymethyl)-7,8-dihydropterin <=> AMP + 6-Hydroxymethyl-7,8-dihydropterin diphosphate (R03503, EC 2.7.6.3). Catalysed by 2-amino-4-hydroxy-6-hydroxymethyldihydropteridine diphosphokinase: folK (HMPREF0675_3319).
6) From the product of step 4: 6-(Hydroxymethyl)-7,8-dihydropterin => Dihydropteroate. 6-(Hydroxymethyl)-7,8-dihydropterin + 4-Aminobenzoate <=> Dihydropteroate + H2O (R03066, EC 2.5.1.15). Catalysed by dihydropteroate synthase: folP (HMPREF0675_3317).
7) From the product of step 5: 6-Hydroxymethyl-7,8-dihydropterin diphosphate => Dihydropteroate. 6-Hydroxymethyl-7,8-dihydropterin diphosphate + 4-Aminobenzoate <=> Diphosphate + Dihydropteroate (R03067, EC 2.5.1.15). Catalysed by dihydropteroate synthase: folP.
8) Dihydropteroate => Dihydrofolate. ATP + Dihydropteroate + L-Glutamate <=> ADP + Orthophosphate + Dihydrofolate (R02237, EC 6.3.2.12, 6.3.2.17). Catalysed by dihydrofolate synthase / folylpolyglutamate synthase: folC (HMPREF0675_3886).
9) Dihydrofolate <=> Tetrahydrofolate. Tetrahydrofolate + NAD+ <=> Dihydrofolate + NADH + H+ (R00936, EC 1.5.1.3). Catalysed by dihydrofolate reductase: folA (HMPREF0675_4721). Alternatively: Tetrahydrofolate + NADP+ <=> Dihydrofolate + NADPH + H+ (R00939, EC 1.5.1.3). Catalysed by dihydrofolate reductase: folA.

[Cobalamin biosynthesis, cobyrinate a,c-diamide => cobalamin (module M00122, partly present)]
1) Cob(II)yrinate a,c diamide => Adenosyl cobyrinate a,c diamide. 2 ATP + 2 Cob(II)yrinate a,c diamide + [Reduced NADPH---hemoprotein reductase] <=> 2 Triphosphate + 2 Adenosyl cobyrinate a,c diamide + [Oxidized NADPH---hemoprotein reductase] (R12184, EC 2.5.1.17). Catalysed by cob(I)alamin adenosyltransferase: HMPREF0675_4300; cob(I)alamin adenosyltransferase: cobO (HMPREF0675_3471).
2) Adenosyl cobyrinate a,c diamide => Adenosyl cobyrinate hexaamide. Adenosyl cobyrinate a,c diamide + 4 L-Glutamine + 4 ATP + 4 H2O <=> Adenosyl cobyrinate hexaamide + 4 L-Glutamate + 4 Orthophosphate + 4 ADP (R05225, EC 6.3.5.10). Catalysed by adenosylcobyric acid synthase: cobQ (HMPREF0675_3452).
3) Adenosyl cobyrinate hexaamide => Adenosyl cobinamide. ATP + Adenosyl cobyrinate hexaamide + (R)-1-Aminopropan-2-ol <=> ADP + Orthophosphate + Adenosyl cobinamide (R07302, EC 6.3.1.10). Catalysed by adenosylcobinamide-phosphate synthase: cobD (HMPREF0675_3451).
4) Adenosyl cobinamide => Adenosyl cobinamide phosphate. Reaction R05221 or R06558. No gene is listed for this step.
- Alternative to steps 3-4: Adenosyl cobyrinate hexaamide => Adenosyl cobinamide phosphate. Adenosyl cobyrinate hexaamide + D-1-Aminopropan-2-ol O-phosphate + ATP <=> Adenosyl cobinamide phosphate + ADP + Orthophosphate (R06529, EC 6.3.1.10). Catalysed by adenosylcobinamide-phosphate synthase: cobD.
5) Adenosyl cobinamide phosphate => Adenosine-GDP-cobinamide. Reaction R05222. No gene is listed for this step.
6) New starting compound: Dimethylbenzimidazole => N1-(5-Phospho-alpha-D-ribosyl)-5,6-dimethylbenzimidazole. Nicotinate D-ribonucleotide + Dimethylbenzimidazole <=> Nicotinate + N1-(5-Phospho-alpha-D-ribosyl)-5,6-dimethylbenzimidazole + H+ (R04148, EC 2.4.2.21). Catalysed by nicotinate-nucleotide--dimethylbenzimidazole phosphoribosyltransferase: cobT (HMPREF0675_3475), bluB (HMPREF0675_4010).
7) N1-(5-Phospho-alpha-D-ribosyl)-5,6-dimethylbenzimidazole => alpha-Ribazole. Reaction R04594. No gene is listed for this step.
8) Adenosine-GDP-cobinamide + alpha-Ribazole => Cobamide coenzyme. Cobamide coenzyme + GMP <=> Adenosine-GDP-cobinamide + alpha-Ribazole (R05223, EC 2.7.8.26). Catalysed by adenosylcobinamide-GDP ribazoletransferase: cobS (HMPREF0675_3476).

[Thiamine biosynthesis, prokaryotes, AIR (+ DXP/glycine) => TMP/TPP (module M00895, partly present)]
1) Sulfur-carrier protein => Adenylyl-[sulfur-carrier protein]. Reaction R07459. No gene is listed for this step.
2) Adenylyl-[sulfur-carrier protein] => Thiocarboxy-[sulfur-carrier protein]. Reaction R07461. No gene is listed for this step.
3) New starting compound: Glycine => Iminoglycine. Glycine + Oxygen <=> Iminoglycine + Hydrogen peroxide (R07463, EC 1.4.3.19). Catalysed by glycine oxidase: thiO (HMPREF0675_3569).
4) 1-Deoxy-D-xylulose 5-phosphate + Iminoglycine + Thiocarboxy-[sulfur-carrier protein] => 2-[(2R,5Z)-2-Carboxy-4-methylthiazol-5(2H)-ylidene]ethyl phosphate. 1-Deoxy-D-xylulose 5-phosphate + Iminoglycine + Thiocarboxy-[sulfur-carrier protein] <=> 2-[(2R,5Z)-2-Carboxy-4-methylthiazol-5(2H)-ylidene]ethyl phosphate + Sulfur-carrier protein + 2 H2O (R10247, EC 2.8.1.10). Catalysed by thiazole synthase: thiG (HMPREF0675_3567).
5) 2-[(2R,5Z)-2-Carboxy-4-methylthiazol-5(2H)-ylidene]ethyl phosphate => 2-(2-Carboxy-4-methylthiazol-5-yl)ethyl phosphate. Reaction R09977. No gene is listed for this step.
6) New starting compound: Aminoimidazole ribotide => 4-Amino-2-methyl-5-(phosphooxymethyl)pyrimidine. Reaction R03472. No gene is listed for this step.
7) 4-Amino-2-methyl-5-(phosphooxymethyl)pyrimidine => 4-Amino-5-hydroxymethyl-2-methylpyrimidine diphosphate. ATP + 4-Amino-2-methyl-5-(phosphooxymethyl)pyrimidine <=> ADP + 4-Amino-5-hydroxymethyl-2-methylpyrimidine diphosphate (R04509, EC 2.7.4.7). Catalysed by hydroxymethylpyrimidine/phosphomethylpyrimidine kinase: thiD (HMPREF0675_3113).
8) 4-Amino-5-hydroxymethyl-2-methylpyrimidine diphosphate + 2-(2-Carboxy-4-methylthiazol-5-yl)ethyl phosphate => Thiamin monophosphate. 4-Amino-5-hydroxymethyl-2-methylpyrimidine diphosphate + 2-(2-Carboxy-4-methylthiazol-5-yl)ethyl phosphate <=> Thiamin monophosphate + Diphosphate + CO2 (R10712, EC 2.5.1.3). Catalysed by thiamine-phosphate pyrophosphorylase: thiE (HMPREF0675_3116), thiE (HMPREF0675_3944).
9) Thiamin monophosphate => Thiamin diphosphate. ATP + Thiamin monophosphate <=> ADP + Thiamin diphosphate (R00617, EC 2.7.4.16). Catalysed by thiamine-monophosphate kinase: thiL (HMPREF0675_4403).

[Molybdenum cofactor biosynthesis, GTP => molybdenum cofactor (module M00880, partly present)]
1) GTP => (8S)-3',8-Cyclo-7,8-dihydroguanosine 5'-triphosphate. GTP + S-Adenosyl-L-methionine + Reduced acceptor <=> (8S)-3',8-Cyclo-7,8-dihydroguanosine 5'-triphosphate + 5'-Deoxyadenosine + L-Methionine + Acceptor (R09394, EC 4.1.99.22). Catalysed by GTP 3',8-cyclase: moaA (HMPREF0675_3550).
2) (8S)-3',8-Cyclo-7,8-dihydroguanosine 5'-triphosphate => Precursor Z. (8S)-3',8-Cyclo-7,8-dihydroguanosine 5'-triphosphate + H2O <=> Precursor Z + Diphosphate (R11372, EC 4.6.1.17). Catalysed by cyclic pyranopterin monophosphate synthase: moaC (HMPREF0675_3545).
3) Precursor Z => Molybdopterin. Precursor Z + 2 Thiocarboxy-[sulfur-carrier protein] <=> Molybdopterin + 2 Sulfur-carrier protein (R09395, EC 2.8.1.12). Catalysed by molybdopterin synthase catalytic subunit: moaE (HMPREF0675_3547).
4) Molybdopterin => Adenylated molybdopterin. Reaction R09726. No gene is listed for this step.
5) Adenylated molybdopterin => Molybdoenzyme molybdenum cofactor. Adenylated molybdopterin + Molybdate <=> Molybdoenzyme molybdenum cofactor + AMP + H2O (R09735, EC 2.10.1.1). Catalysed by molybdopterin molybdotransferase: HMPREF0675_3540, HMPREF0675_3546.

[Further reactions]
- Malonyl-[acp] methyl ester => 3-Ketoglutaryl-[acp] methyl ester. Malonyl-[acp] methyl ester + Malonyl-[acyl-carrier protein] <=> 3-Ketoglutaryl-[acp] methyl ester + CO2 + Acyl-carrier protein (R10115, EC 2.3.1.179). Catalysed by 3-oxoacyl-[acyl-carrier-protein] synthase II: HMPREF0675_4041.
- 3-Ketoglutaryl-[acp] methyl ester => 3-Hydroxyglutaryl-[acp] methyl ester. 3-Ketoglutaryl-[acp] methyl ester + NADPH + H+ <=> 3-Hydroxyglutaryl-[acp] methyl ester + NADP+ (R10116, EC 1.1.1.100). Catalysed by 3-oxoacyl-[acyl-carrier protein] reductase: HMPREF0675_4872.
- Glutaryl-[acp] methyl ester => 3-Ketopimeloyl-[acp] methyl ester. Glutaryl-[acp] methyl ester + Malonyl-[acyl-carrier protein] <=> 3-Ketopimeloyl-[acp] methyl ester + CO2 + Acyl-carrier protein (R10119, EC 2.3.1.179). Catalysed by 3-oxoacyl-[acyl-carrier-protein] synthase II: HMPREF0675_4041.
- 3-Ketopimeloyl-[acp] methyl ester => 3-Hydroxypimeloyl-[acp] methyl ester. 3-Ketopimeloyl-[acp] methyl ester + NADPH + H+ <=> 3-Hydroxypimeloyl-[acp] methyl ester + NADP+ (R10120, EC 1.1.1.100). Catalysed by 3-oxoacyl-[acyl-carrier protein] reductase: HMPREF0675_4872.
- 2-Methoxy-6-all-trans-polyprenyl-1,4-benzoquinol => 5-Methoxy-2-methyl-3-(all-trans-polyprenyl)benzene-1,4-diol. S-Adenosyl-L-methionine + 2-Methoxy-6-all-trans-polyprenyl-1,4-benzoquinol <=> S-Adenosyl-L-homocysteine + 5-Methoxy-2-methyl-3-(all-trans-polyprenyl)benzene-1,4-diol (R09737, EC 2.1.1.201). Catalysed by demethylmenaquinone methyltransferase / 2-methoxy-6-polyprenyl-1,4-benzoquinol methylase: ubiE.
- Nicotinate D-ribonucleotide => Deamino-NAD+. ATP + Nicotinate D-ribonucleotide <=> Diphosphate + Deamino-NAD+ (R03005, EC 2.7.7.18). Catalysed by nicotinate-nucleotide adenylyltransferase: nadD (HMPREF0675_3901).
- Deamino-NAD+ => NAD+. ATP + Deamino-NAD+ + L-Glutamine + H2O <=> AMP + Diphosphate + NAD+ + L-Glutamate (R00257, EC 6.3.5.1). Catalysed by NAD+ synthase (glutamine-hydrolysing): nadE (HMPREF0675_5341).
- D-Fructose 6-phosphate => D-Mannose 6-phosphate. D-Mannose 6-phosphate <=> D-Fructose 6-phosphate (R00772, EC 5.3.1.8). Catalysed by mannose-6-phosphate isomerase: manA (HMPREF0675_3007), manA (HMPREF0675_3489).
- D-Glucose 1-phosphate => UDP-glucose. UTP + D-Glucose 1-phosphate <=> Diphosphate + UDP-glucose (R00289, EC 2.7.7.9). Catalysed by UTP--glucose-1-phosphate uridylyltransferase: HMPREF0675_3534.
- UDP-glucose => UDP-glucuronate. UDP-glucose + H2O + 2 NAD+ <=> UDP-glucuronate + 2 NADH + 2 H+ (R00286, EC 1.1.1.22). Catalysed by UDPglucose 6-dehydrogenase: HMPREF0675_3654.
- beta-D-Glucuronoside => D-Glucuronate. H2O + beta-D-Glucuronoside <=> D-Glucuronate + Alcohol (R01478, EC 3.2.1.31). Catalysed by beta-glucuronidase: HMPREF0675_5413.
- 2-Oxo-3-hydroxy-4-phosphobutanoate <=> O-Phospho-4-hydroxy-L-threonine. O-Phospho-4-hydroxy-L-threonine + 2-Oxoglutarate <=> 2-Oxo-3-hydroxy-4-phosphobutanoate + L-Glutamate (R05085, EC 2.6.1.52). Catalysed by phosphoserine aminotransferase: HMPREF0675_3526.
- 2-Dehydropantoate => (R)-Pantoate. (R)-Pantoate + NADP+ <=> 2-Dehydropantoate + NADPH + H+ (R02472, EC 1.1.1.169). Catalysed by 2-dehydropantoate 2-reductase: HMPREF0675_4045.
- L-Valine <=> 3-Methyl-2-oxobutanoic acid. L-Valine + 2-Oxoglutarate <=> 3-Methyl-2-oxobutanoic acid + L-Glutamate (R01214, EC 2.6.1.42). Catalysed by branched-chain amino acid aminotransferase: ilvE (HMPREF0675_4416).
- 8-Amino-7-(carboxyamino)nonanoate => Dethiobiotin. 8-Amino-7-(carboxyamino)nonanoate + ATP <=> Dethiobiotin + ADP + Orthophosphate (R12934, EC 6.3.3.3). Catalysed by dethiobiotin synthetase: bioD.
- Fe-coproporphyrin III => Heme. Fe-coproporphyrin III + 2 S-Adenosyl-L-methionine <=> Heme + 2 CO2 + 2 5'-Deoxyadenosine + 2 L-Methionine (R12002, EC 1.3.98.6). Catalysed by AdoMet-dependent heme synthase: HMPREF0675_5147.
- D-Ribose 5-phosphate + D-Glyceraldehyde 3-phosphate + L-Glutamine => Pyridoxal phosphate. D-Ribose 5-phosphate + D-Glyceraldehyde 3-phosphate + L-Glutamine <=> Pyridoxal phosphate + L-Glutamate + 3 H2O + Orthophosphate (R10089, EC 4.3.3.6). Catalysed by pyridoxal 5'-phosphate synthase pdxS subunit: HMPREF0675_4023; pyridoxal 5'-phosphate synthase pdxT subunit: pdxT (HMPREF0675_4024).
- Chorismate => 4-Amino-4-deoxychorismate. Chorismate + L-Glutamine <=> 4-Amino-4-deoxychorismate + L-Glutamate (R01716, EC 2.6.1.85). Catalysed by para-aminobenzoate synthetase: pabB (HMPREF0675_5040).
- 4-Amino-4-deoxychorismate => 4-Aminobenzoate. 4-Amino-4-deoxychorismate <=> 4-Aminobenzoate + Pyruvate (R05553, EC 4.1.3.38). Catalysed by 4-amino-4-deoxychorismate lyase: HMPREF0675_5336.
- Heme => Heme O. Heme + H2O + trans,trans-Farnesyl diphosphate <=> Heme O + Diphosphate (R07411, EC 2.5.1.141). Catalysed by heme o synthase: cyoE (HMPREF0675_4628).
- Heme O => Heme A. Heme O + H2O + 2 Acceptor <=> Heme A + 2 Reduced acceptor (R07412, EC 1.17.99.9). Catalysed by heme a synthase: HMPREF0675_3716, HMPREF0675_4626.
- GTP => 7,8-Dihydroneopterin 3'-triphosphate. GTP + H2O <=> 7,8-Dihydroneopterin 3'-triphosphate + Formate (R00424, EC 3.5.4.16). Catalysed by GTP cyclohydrolase IA: folE (HMPREF0675_3308).
- 4-Methyl-5-(2-phosphooxyethyl)thiazole + 4-Amino-5-hydroxymethyl-2-methylpyrimidine diphosphate => Thiamin monophosphate. 4-Amino-5-hydroxymethyl-2-methylpyrimidine diphosphate + 4-Methyl-5-(2-phosphooxyethyl)thiazole <=> Diphosphate + Thiamin monophosphate (R03223, EC 2.5.1.3). Catalysed by thiamine-phosphate pyrophosphorylase: thiE.
- NAD+ => NADP+. ATP + NAD+ <=> ADP + NADP+ (R00104, EC 2.7.1.23). Catalysed by NAD+ kinase: HMPREF0675_4444.
- Dihydrofolate <=> Folate. Dihydrofolate + NAD+ <=> Folate + NADH + H+ (R02235, EC 1.5.1.3). Catalysed by dihydrofolate reductase: folA.
- Folate => Tetrahydrofolate. Tetrahydrofolate + 2 NAD+ <=> Folate + 2 NADH + 2 H+ (R00937, EC 1.5.1.3). Catalysed by dihydrofolate reductase: folA.
- Tetrahydrofolate <=> THF-L-glutamate. ATP + Tetrahydrofolate + L-Glutamate <=> ADP + Orthophosphate + THF-L-glutamate (R00942, EC 6.3.2.17). Catalysed by dihydrofolate synthase / folylpolyglutamate synthase: folC.
- Folate => Tetrahydrofolate. Tetrahydrofolate + 2 NADP+ <=> Folate + 2 NADPH + 2 H+ (R00940, EC 1.5.1.3). Catalysed by dihydrofolate reductase: folA.
- Dihydrofolate <=> Folate. Dihydrofolate + NADP+ <=> Folate + NADPH + H+ (R02236, EC 1.5.1.3). Catalysed by dihydrofolate reductase: folA.
- Thiamine => 5-(2-Hydroxyethyl)-4-methylthiazole + 4-Amino-5-hydroxymethyl-2-methylpyrimidine. Thiamine + H2O <=> 4-Amino-5-hydroxymethyl-2-methylpyrimidine + 5-(2-Hydroxyethyl)-4-methylthiazole + H+ (R02133, EC 3.5.99.2). Catalysed by thiaminase (transcriptional activator TenA): HMPREF0675_4574.
- 4-Amino-5-hydroxymethyl-2-methylpyrimidine => 4-Amino-2-methyl-5-(phosphooxymethyl)pyrimidine. ATP + 4-Amino-5-hydroxymethyl-2-methylpyrimidine <=> ADP + 4-Amino-2-methyl-5-(phosphooxymethyl)pyrimidine (R03471, EC 2.7.1.49). Catalysed by hydroxymethylpyrimidine/phosphomethylpyrimidine kinase: thiD.
- 5-(2-Hydroxyethyl)-4-methylthiazole => 4-Methyl-5-(2-phosphooxyethyl)thiazole. ATP + 5-(2-Hydroxyethyl)-4-methylthiazole <=> ADP + 4-Methyl-5-(2-phosphooxyethyl)thiazole (R04448, EC 2.7.1.50). Catalysed by hydroxyethylthiazole kinase: HMPREF0675_3943.
- Enzyme N6-(dihydrolipoyl)lysine <=> Enzyme N6-(lipoyl)lysine. Enzyme N6-(dihydrolipoyl)lysine + NAD+ <=> Enzyme N6-(lipoyl)lysine + NADH + H+ (R07618, EC 1.8.1.4). Catalysed by dihydrolipoyl dehydrogenase: lpdA (HMPREF0675_4290).
- Pyridoxal <=> Pyridoxal phosphate. ATP + Pyridoxal <=> ADP + Pyridoxal phosphate (R00174, EC 2.7.1.35). Catalysed by pyridoxine kinase: HMPREF0675_4766.
- L-Methionine => S-Adenosyl-L-methionine. Orthophosphate + Diphosphate + S-Adenosyl-L-methionine <=> ATP + L-Methionine + H2O (R00177, EC 2.5.1.6). Catalysed by S-adenosylmethionine synthetase: metK (HMPREF0675_4255).
- Nicotinamide => Nicotinate. Nicotinamide + H2O <=> Nicotinate + Ammonia (R01268, EC 3.5.1.19). Catalysed by nicotinamidase/pyrazinamidase: HMPREF0675_4053.
- Nicotinate => Nicotinate D-ribonucleotide. Nicotinate D-ribonucleotide + Diphosphate + ADP + Orthophosphate <=> Nicotinate + 5-Phospho-alpha-D-ribose 1-diphosphate + ATP + H2O + H+ (R01724, EC 6.3.4.21). Catalysed by nicotinate phosphoribosyltransferase: pncB (HMPREF0675_4731).
- Cob(I)alamin => Cobamide coenzyme. ATP + Cob(I)alamin <=> Triphosphate + Cobamide coenzyme (R01492, EC 2.5.1.17). Catalysed by cob(I)alamin adenosyltransferase: HMPREF0675_4300; cob(I)alamin adenosyltransferase: cobO.
- Pyridoxine <=> Pyridoxine phosphate. ATP + Pyridoxine <=> ADP + Pyridoxine phosphate (R01909, EC 2.7.1.35). Catalysed by pyridoxine kinase: HMPREF0675_4766.
- L-Cysteine => [Enzyme]-S-sulfanylcysteine. [Enzyme]-cysteine + L-Cysteine <=> [Enzyme]-S-sulfanylcysteine + L-Alanine (R07460, EC 2.8.1.7). Catalysed by cysteine desulfurase: HMPREF0675_4178.
- 7,8-Dihydrobiopterin => Tetrahydrobiopterin. Tetrahydrobiopterin + NADP+ <=> 7,8-Dihydrobiopterin + NADPH + H+ (R11765, EC 1.5.1.3). Catalysed by dihydrofolate reductase: folA.
- THF-polyglutamate <=> THF-polyglutamate. ATP + THF-polyglutamate(n) + L-Glutamate <=> ADP + Orthophosphate + THF-polyglutamate(n+1) (R04241, EC 6.3.2.17). Catalysed by dihydrofolate synthase / folylpolyglutamate synthase: folC.

[Modules complete in this genome]
- Adenine ribonucleotide biosynthesis, IMP => ADP,ATP (M00049)
- Pyrimidine ribonucleotide biosynthesis, UMP => UDP/UTP,CDP/CTP (M00052)
- C1-unit interconversion, prokaryotes (M00140)
- Coenzyme A biosynthesis, pantothenate => CoA (M00120)
- Biotin biosynthesis, pimeloyl-ACP/CoA => biotin (M00123)
- Biotin biosynthesis, BioW pathway, pimelate => pimeloyl-CoA => biotin (M00577)
- Lipoic acid biosynthesis, plants and bacteria, octanoyl-ACP => dihydrolipoyl-E2/H (M00881)
- Pyridoxal phosphate biosynthesis, R5P + glyceraldehyde-3P + glutamine => pyridoxal-P (M00916)
